Staphylococcus aureus subsp. aureus COL SEED model (ModelSEED/ProjectNotebooks): Sucrose utilization
Organism: Staphylococcus aureus subsp. aureus COL
3 reactions and 2 genes.

1. Raffinose fructohydrolase, EC 3.2.1.26
   H2O + Melitose <-> D-Fructose + Melibiose  (cytosol)
   Genes: peg.1990

2. ATP:D-fructose 6-phosphotransferase, EC 2.7.1.1
   ATP + D-Fructose <-> ADP + D-fructose-6-phosphate  (cytosol)
   Genes: peg.1989

3. Sucrose 6-phosphate fructohydrolase, EC 3.2.1.26
   H2O + 6-Phosphosucrose <-> D-glucose-6-phosphate + D-Fructose  (cytosol)
   Genes: peg.1990

Genes: peg.1990, peg.1989